Pathway: Pentose and glucuronate interconversions - Vibrio vulnificus CMCP6
KEGG pathway vvu00040
Organism: Vibrio vulnificus CMCP6 (Prokaryotes > Bacteria > other Gammaproteobacteria > Vibrio)
Derived from the reference map by orthology, which does not show that the pathway is active here.
Class: Metabolism > Carbohydrate metabolism

Glucuronate degradation, glucuronate => pyruvate + glyceraldehyde-3P (module M00061, complete in this genome):
Step 1: D-Glucuronate <=> D-Fructuronate (R01482, EC 5.3.1.12). Catalysed by glucuronate isomerase: VV2_1070.
Step 2: D-Fructuronate <=> D-Mannonate. D-Mannonate + NAD+ <=> D-Fructuronate + NADH + H+ (R02454, EC 1.1.1.57). Catalysed by fructuronate reductase: VV2_1069.
Step 3: D-Mannonate <=> 2-Dehydro-3-deoxy-D-gluconate. D-Mannonate <=> 2-Dehydro-3-deoxy-D-gluconate + H2O (R05606, EC 4.2.1.8). Catalysed by mannonate dehydratase: uxuA (VV2_1064).
Step 4: 2-Dehydro-3-deoxy-D-gluconate <=> 2-Dehydro-3-deoxy-6-phospho-D-gluconate. ATP + 2-Dehydro-3-deoxy-D-gluconate <=> ADP + 2-Dehydro-3-deoxy-6-phospho-D-gluconate (R01541, EC 2.7.1.45). Catalysed by 2-dehydro-3-deoxygluconokinase: VV2_0905, VV2_1071.
Step 5: 2-Dehydro-3-deoxy-6-phospho-D-gluconate <=> Pyruvate + D-Glyceraldehyde 3-phosphate. 2-Dehydro-3-deoxy-6-phospho-D-gluconate <=> D-Glyceraldehyde 3-phosphate + Pyruvate (R05605, EC 4.1.2.14). Catalysed by 2-dehydro-3-deoxyphosphogluconate aldolase / (4S)-4-hydroxy-2-oxoglutarate aldolase: VV1_1102, VV2_0904, VV2_1072.

Further reactions:
UDP-glucose <=> UDP-glucuronate. UDP-glucose + H2O + 2 NAD+ <=> UDP-glucuronate + 2 NADH + 2 H+ (R00286, EC 1.1.1.22). Catalysed by UDPglucose 6-dehydrogenase: VV1_0774.
D-Glucose 1-phosphate => UDP-glucose. UTP + D-Glucose 1-phosphate <=> Diphosphate + UDP-glucose (R00289, EC 2.7.7.9). Catalysed by UTP--glucose-1-phosphate uridylyltransferase: galU (VV1_1428).
D-Galacturonate <=> D-Tagaturonate (R01983, EC 5.3.1.12). Catalysed by glucuronate isomerase: VV2_1070.
3-Dehydro-L-gulonate 6-phosphate => L-Xylulose 5-phosphate. 3-Dehydro-L-gulonate 6-phosphate + H+ <=> L-Xylulose 5-phosphate + CO2 (R07125, EC 4.1.1.85). Catalysed by 3-dehydro-L-gulonate-6-phosphate decarboxylase: VV2_1084.
4-Deoxy-L-threo-hex-4-enopyranuronate <=> 5-Dehydro-4-deoxy-D-glucuronate (R13196, EC 4.2.99.25). Catalysed by unsaturated pyranuronate lyase: VV2_0912.
2-Dehydro-3-deoxy-D-gluconate <=> (4S)-4,6-Dihydroxy-2,5-dioxohexanoate. 2-Dehydro-3-deoxy-D-gluconate + NAD+ <=> (4S)-4,6-Dihydroxy-2,5-dioxohexanoate + NADH + H+ (R01542, EC 1.1.1.127). Catalysed by 2-dehydro-3-deoxy-D-gluconate 5-dehydrogenase: kduD (VV2_0914), kduD (VV2_1093).
D-Ribulose 5-phosphate <=> D-Xylulose 5-phosphate (R01529, EC 5.1.3.1). Catalysed by ribulose-phosphate 3-epimerase: rpe (VV1_1386).
L-Ribulose 5-phosphate <=> L-Xylulose 5-phosphate (R03244, EC 5.1.3.22). Catalysed by L-ribulose-5-phosphate 3-epimerase: VV2_1085.
L-Ribulose 5-phosphate <=> D-Xylulose 5-phosphate (R05850, EC 5.1.3.4). Catalysed by L-ribulose-5-phosphate 4-epimerase: VV2_1082.

Modules complete in this genome:
Glucuronate degradation, glucuronate => pyruvate + glyceraldehyde-3P (M00061)
